One subsystem of ECOR11_model (tsuruubi/ECORMA), a genome-scale metabolic model of an organism or community that the file does not name: 158 reactions and 166 genes.
The model file names no subsystems; reactions are grouped by the subsystem or pathway that their identifiers have in BiGG, VMH, KEGG or MetaCyc, so a group may be only a fragment of its pathway.

1. P-aminobenzoyl-glutamate hydrolase
   4-aminobenzoyl-glutamate + H2O <-> 4-Aminobenzoate + L-Glutamate  (cytosol)
   Genes: ECOR11_cds_2980 and ECOR11_cds_2981

2. Dihydropteroate synthase, EC 2.5.1.15
   4-Aminobenzoate + 6-hydroxymethyl-dihydropterin pyrophosphate -> Dihydropteroate + Diphosphate  (cytosol)
   Genes: ECOR11_cds_2740

3. Dihydrofolate synthase, EC 6.3.2.12, 6.3.2.17
   ATP + Dihydropteroate + L-Glutamate -> ADP + 7,8-Dihydrofolate + H+ + Phosphate  (cytosol)
   Genes: ECOR11_cds_0258

4. Dihydrofolate reductase, EC 1.5.1.3
   7,8-Dihydrofolate + H+ + NADPH <-> NADP+ + 5,6,7,8-Tetrahydrofolate  (cytosol)
   Genes: ECOR11_cds_0629 or ECOR11_cds_1194

5. Gamma-glutamylcysteine synthetase, EC 6.3.2.2
   ATP + L-Cysteine + L-Glutamate -> ADP + Gamma-L-Glutamyl-L-cysteine + H+ + Phosphate  (cytosol)
   Genes: ECOR11_cds_1480

6. Glutathione synthetase, EC 6.3.2.3
   ATP + Gamma-L-Glutamyl-L-cysteine + Glycine -> ADP + Reduced glutathione + H+ + Phosphate  (cytosol)
   Genes: ECOR11_cds_3099

7. Formaldehyde glutathione ligase (spontaneous), EC 4.4.1.22
   Formaldehyde + Reduced glutathione <-> Hydroxymethylglutathione  (cytosol)
   Genes: none (spontaneous)

8. Formaldehyde dehydrogenase, EC 1.1.1.284
   Hydroxymethylglutathione + NAD+ <-> S-Formylglutathione + H+ + NADH  (cytosol)
   Genes: ECOR11_cds_1951

9. S-Formylglutathione hydralase, EC 3.1.2.12
   S-Formylglutathione + H2O -> Formate + Reduced glutathione + H+  (cytosol)
   Genes: ECOR11_cds_0422 or ECOR11_cds_1952

10. Glutathione oxidoreductase, EC 1.8.1.7
   Oxidized glutathione + H+ + NADPH <-> 2 Reduced glutathione + NADP+  (cytosol)
   Genes: ECOR11_cds_4120

11. Glutamyl-tRNA synthetase, EC 6.1.1.17, 6.1.1.24
   ATP + L-Glutamate + TRNA (Glu) -> AMP + L-Glutamyl-tRNA(Glu) + Diphosphate  (cytosol)
   Genes: ECOR11_cds_0189 or ECOR11_cds_0529

12. Glutamyl-tRNA reductase, EC 1.2.1.70
   L-Glutamyl-tRNA(Glu) + H+ + NADPH -> L-Glutamate 1-semialdehyde + NADP+ + TRNA (Glu)  (cytosol)
   Genes: ECOR11_cds_1823

13. Glutamate-1-semialdehyde aminotransferase, EC 5.4.3.8
   L-Glutamate 1-semialdehyde <-> 5-Amino-4-oxopentanoate  (cytosol)
   Genes: ECOR11_cds_0518

14. Porphobilinogen synthase, EC 4.2.1.24
   2 5-Amino-4-oxopentanoate -> 2 H2O + H+ + Porphobilinogen  (cytosol)
   Genes: ECOR11_cds_1940

15. Hydroxymethylbilane synthase, EC 2.5.1.61, 4.3.1.8
   H2O + 4 Porphobilinogen -> Hydroxymethylbilane + 4 Ammonium  (cytosol)
   Genes: ECOR11_cds_3438

16. Uroporphyrinogen-III synthase, EC 4.2.1.75
   Hydroxymethylbilane -> H2O + Uroporphyrinogen III  (cytosol)
   Genes: ECOR11_cds_3439

17. Uroporphyrinogen methyltransferase, EC 2.1.1.107
   2 S-Adenosyl-L-methionine + Uroporphyrinogen III -> 2 S-Adenosyl-L-homocysteine + Dihydrosirohydrochlorin + H+  (cytosol)
   Genes: ECOR11_cds_2465 or ECOR11_cds_3440

18. Sirohydrochlorin dehydrogenase (NAD), EC 1.3.1.76
   Dihydrosirohydrochlorin + NAD+ -> H+ + NADH + Sirohydrochlorin  (cytosol)
   Genes: ECOR11_cds_2465

19. Sirohydrochlorin ferrochelatase, EC 4.99.1.4
   Fe2+ + Sirohydrochlorin -> 3 H+ + Siroheme  (cytosol)
   Genes: ECOR11_cds_2465

20. Uroporphyrinogen decarboxylase (uroporphyrinogen III), EC 4.1.1.37
   4 H+ + Uroporphyrinogen III -> 4 CO2 + Coproporphyrinogen III  (cytosol)
   Genes: ECOR11_cds_4269

21. Coproporphyrinogen oxidase (O2 required), EC 1.3.3.3
   Coproporphyrinogen III + 2 H+ + O2 -> 2 CO2 + 2 H2O + Protoporphyrinogen IX  (cytosol)
   Genes: ECOR11_cds_0154

22. Protoporphyrinogen oxidase (aerobic), EC 1.3.3.4
   1.5 O2 + Protoporphyrinogen IX -> 3 H2O + Protoporphyrin  (cytosol)
   Genes: ECOR11_cds_1825 or ECOR11_cds_3396 or ECOR11_cds_3441

23. Ferrochelatase, EC 4.99.1.1
   Fe2+ + Protoporphyrin -> 2 H+ + Protoheme  (cytosol)
   Genes: ECOR11_cds_0159 or ECOR11_cds_0746 or ECOR11_cds_3997

24. Heme O synthase, EC 2.5.1.-
   Farnesyl diphosphate + H2O + Protoheme -> Heme O C49H56FeN4O5 + Diphosphate  (cytosol)
   Genes: ECOR11_cds_1881

25. Protoporphyrinogen oxidase (anaerobic), EC 1.3.3.4
   3 Fumarate + Protoporphyrinogen IX -> Protoporphyrin + 3 Succinate  (cytosol)
   Genes: ECOR11_cds_3396

26. Oxygen Independent coproporphyrinogen-III oxidase, EC 1.3.98.3, 1.3.99.22
   2 S-Adenosyl-L-methionine + Coproporphyrinogen III -> 2 CO2 + 2 5'-Deoxyadenosine + 2 L-Methionine + Protoporphyrinogen IX  (cytosol)
   Genes: ECOR11_cds_3107 or ECOR11_cds_3935

27. 5'-deoxyadenosine nuclosidase
   5'-Deoxyadenosine + H2O -> 5'-deoxyribose + Adenine  (cytosol)
   Genes: ECOR11_cds_0513

28. O-Phospho-4-hydroxy-L-threonine:2-oxoglutarate aminotransferase, EC 2.6.1.52
   L-Glutamate + 2-Oxo-3-hydroxy-4-phosphobutanoate <-> 2-Oxoglutarate + O-Phospho-4-hydroxy-L-threonine  (cytosol)
   Genes: ECOR11_cds_0864

29. 2-oxoglutarate decarboxylase, EC 4.1.1.71
   2-Oxoglutarate + H+ + Thiamine diphosphate -> CO2 + Succinate semialdehyde-thiamin diphosphate anion  (cytosol)
   Genes: ECOR11_cds_0309

30. 2-succinyl-6-hydroxy-2,4-cyclohexadiene 1-carboxylate synthase
   Isochorismate + Succinate semialdehyde-thiamin diphosphate anion -> 2-Succinyl-6-hydroxy-2,4-cyclohexadiene-1-carboxylate + Pyruvate + Thiamine diphosphate  (cytosol)
   Genes: ECOR11_cds_0309

31. O-succinylbenzoate-CoA synthase, EC 4.2.1.113
   2-Succinyl-6-hydroxy-2,4-cyclohexadiene-1-carboxylate -> H2O + O-Succinylbenzoate  (cytosol)
   Genes: ECOR11_cds_0312

32. O-succinylbenzoate-CoA ligase, EC 6.2.1.26
   ATP + CoA + O-Succinylbenzoate -> AMP + Diphosphate + O-Succinylbenzoyl-CoA  (cytosol)
   Genes: ECOR11_cds_0313

33. 1,4-dihydroxy-2-napthoyl-CoA synthase
   H+ + O-Succinylbenzoyl-CoA -> 1,4-dihydroxy-2-napthoyl-CoA + H2O  (cytosol)
   Genes: ECOR11_cds_0311

34. 1,4-dihydroxy-2-napthoyl-CoA thioesterase
   1,4-dihydroxy-2-napthoyl-CoA + H2O -> CoA + 1,4-Dihydroxy-2-naphthoate + H+  (cytosol)
   Genes: ECOR11_cds_1111 or ECOR11_cds_3839

35. 1,4-dihydroxy-2-naphthoate octaprenyltransferase, EC 2.5.1.74
   1,4-Dihydroxy-2-naphthoate + H+ + All-trans-Octaprenyl diphosphate -> 2-Demethylmenaquinol 8 + CO2 + Diphosphate  (cytosol)
   Genes: ECOR11_cds_3586

36. S-adenosylmethione:2-demthylmenaquinole methyltransferase (menaquinone 8), EC 2.1.1.163
   2-Demethylmenaquinol 8 + S-Adenosyl-L-methionine -> S-Adenosyl-L-homocysteine + H+ + Menaquinol 8  (cytosol)
   Genes: ECOR11_cds_0015 or ECOR11_cds_3411

37. Naphthoate synthase, EC 4.1.3.36
   O-Succinylbenzoyl-CoA -> CoA + 1,4-Dihydroxy-2-naphthoate  (cytosol)
   Genes: ECOR11_cds_0311

38. 1-deoxy-D-xylulose 5-phosphate synthase, EC 2.2.1.7
   Glyceraldehyde 3-phosphate + H+ + Pyruvate -> CO2 + 1-deoxy-D-xylulose 5-phosphate  (cytosol)
   Genes: ECOR11_cds_1889

39. 1-deoxy-D-xylulose reductoisomerase, EC 1.1.1.267
   1-deoxy-D-xylulose 5-phosphate + H+ + NADPH -> 2-C-methyl-D-erythritol 4-phosphate + NADP+  (cytosol)
   Genes: ECOR11_cds_0498

40. 2-C-methyl-D-erythritol 4-phosphate cytidylyltransferase, EC 2.7.7.60
   2-C-methyl-D-erythritol 4-phosphate + CTP + H+ -> 4-(cytidine 5'-diphospho)-2-C-methyl-D-erythritol + Diphosphate  (cytosol)
   Genes: ECOR11_cds_1533

41. 4-(cytidine 5'-diphospho)-2-C-methyl-D-erythritol kinase, EC 2.7.1.148
   4-(cytidine 5'-diphospho)-2-C-methyl-D-erythritol + ATP -> 2-phospho-4-(cytidine 5'-diphospho)-2-C-methyl-D-erythritol + ADP + H+  (cytosol)
   Genes: ECOR11_cds_1821

42. 2-C-methyl-D-erythritol 2,4-cyclodiphosphate synthase, EC 4.6.1.12
   2-phospho-4-(cytidine 5'-diphospho)-2-C-methyl-D-erythritol -> 2-C-methyl-D-erythritol 2,4-cyclodiphosphate + CMP  (cytosol)
   Genes: ECOR11_cds_1532

43. 2C-methyl-D-erythritol 2,4 cyclodiphosphate dehydratase
   2-C-methyl-D-erythritol 2,4-cyclodiphosphate + NADH -> 1-hydroxy-2-methyl-2-(E)-butenyl 4-diphosphate + H2O + NAD+  (cytosol)
   Genes: ECOR11_cds_0079

44. 1-hydroxy-2-methyl-2-(E)-butenyl 4-diphosphate reductase (dmpp), EC 1.17.1.2
   1-hydroxy-2-methyl-2-(E)-butenyl 4-diphosphate + H+ + NADH -> Dimethylallyl diphosphate + H2O + NAD+  (cytosol)
   Genes: ECOR11_cds_0650 or ECOR11_cds_0860

45. Dimethylallyltranstransferase, EC 2.5.1.1
   Dimethylallyl diphosphate + Isopentenyl diphosphate -> Geranyl diphosphate + Diphosphate  (cytosol)
   Genes: ECOR11_cds_1888

46. Geranyltranstransferase, EC 2.5.1.10
   Geranyl diphosphate + Isopentenyl diphosphate -> Farnesyl diphosphate + Diphosphate  (cytosol)
   Genes: ECOR11_cds_1888

47. Octaprenyl pyrophosphate synthase, EC 2.5.1.90
   Farnesyl diphosphate + 5 Isopentenyl diphosphate -> All-trans-Octaprenyl diphosphate + 5 Diphosphate  (cytosol)
   Genes: ECOR11_cds_2730

48. Hydroxybenzoate octaprenyltransferase, EC 2.5.1.39
   4-Hydroxybenzoate + All-trans-Octaprenyl diphosphate -> 3-Octaprenyl-4-hydroxybenzoate + Diphosphate  (cytosol)
   Genes: ECOR11_cds_2322

49. Octaprenyl-hydroxybenzoate decarboxylase, EC 4.1.1.98
   3-Octaprenyl-4-hydroxybenzoate + H+ -> 2-Octaprenylphenol + CO2  (cytosol)
   Genes: ECOR11_cds_0262 or ECOR11_cds_3403 or (ECOR11_cds_0262 and ECOR11_cds_3403)

50. 2-Octaprenylphenol hydroxylase
   2-Octaprenylphenol + 0.5 O2 -> 2-Octaprenyl-6-hydroxyphenol  (cytosol)
   Genes: ECOR11_cds_3409

51. 2-Octaprenylphenol hydroxylase (NADPH)
   2-Octaprenylphenol + H+ + NADPH + O2 -> 2-Octaprenyl-6-hydroxyphenol + H2O + NADP+  (cytosol)
   Genes: ECOR11_cds_3056

52. Undecaprenyl diphosphate synthase, EC 2.5.1.31
   Farnesyl diphosphate + 8 Isopentenyl diphosphate + H+ -> 8 Diphosphate + Undecaprenyl diphosphate  (cytosol)
   Genes: ECOR11_cds_0497

53. Isopentenyl-diphosphate D-isomerase, EC 5.3.3.2
   Isopentenyl diphosphate <-> Dimethylallyl diphosphate  (cytosol)
   Genes: ECOR11_cds_0274 or ECOR11_cds_3039

54. 1-hydroxy-2-methyl-2-(E)-butenyl 4-diphosphate reductase (ipdp), EC 1.17.1.2
   1-hydroxy-2-methyl-2-(E)-butenyl 4-diphosphate + H+ + NADH -> H2O + Isopentenyl diphosphate + NAD+  (cytosol)
   Genes: ECOR11_cds_0650 or ECOR11_cds_0860

55. Pyridoxine 5'-phosphate synthase
   1-deoxy-D-xylulose 5-phosphate + NAD+ + O-Phospho-4-hydroxy-L-threonine -> CO2 + 2 H2O + H+ + NADH + Pyridoxine 5'-phosphate + Phosphate  (cytosol)
   Genes: ECOR11_cds_0027 or (ECOR11_cds_0027 and ECOR11_cds_0625)

56. Pyridoxine 5'-phosphate oxidase, EC 1.4.3.5
   O2 + Pyridoxine 5'-phosphate -> Hydrogen peroxide + Pyridoxal 5'-phosphate  (cytosol)
   Genes: ECOR11_cds_1159

57. D-alanine transaminase
   D-Alanine + Pyridoxal 5'-phosphate -> Pyridoxamine 5'-phosphate + Pyruvate  (cytosol)
   Genes: ECOR11_cds_0043 or ECOR11_cds_0900

58. Pyridoxamine 5'-phosphate oxidase, EC 1.4.3.5
   H2O + O2 + Pyridoxamine 5'-phosphate -> Hydrogen peroxide + Ammonium + Pyridoxal 5'-phosphate  (cytosol)
   Genes: ECOR11_cds_1159

59. Alanine transaminase
   L-Alanine + Pyridoxal 5'-phosphate -> Pyridoxamine 5'-phosphate + Pyruvate  (cytosol)
   Genes: ECOR11_cds_0043 or ECOR11_cds_0900

60. Pyridoxal 5-phosphate phosphatase, EC 3.1.3.74
   H2O + Pyridoxal 5'-phosphate -> Phosphate + Pyridoxal  (cytosol)
   Genes: ECOR11_cds_1861 or ECOR11_cds_2860 or ECOR11_cds_3418 or ECOR11_cds_3891

61. Pyridoxal kinase, EC 2.7.1.35
   ATP + Pyridoxal -> ADP + H+ + Pyridoxal 5'-phosphate  (cytosol)
   Genes: ECOR11_cds_0173 or ECOR11_cds_1161

62. Pyridoxine 5-phosphate phosphatase, EC 3.1.3.74
   H2O + Pyridoxine 5'-phosphate -> Phosphate + Pyridoxine  (cytosol)
   Genes: ECOR11_cds_3891

63. Pyridoxine kinase, EC 2.7.1.35
   ATP + Pyridoxine -> ADP + H+ + Pyridoxine 5'-phosphate  (cytosol)
   Genes: ECOR11_cds_0173

64. Thiazole phosphate synthesis
   ATP + L-Cysteine + 1-deoxy-D-xylulose 5-phosphate + L-Tyrosine -> 4-Hydroxy-benzyl alcohol + 4-Methyl-5-(2-phosphoethyl)-thiazole + L-Alanine + AMP + CO2 + H2O + H+ + Diphosphate  (cytosol)
   Genes: ECOR11_cds_1598 or ECOR11_cds_1885 or (ECOR11_cds_0064 and ECOR11_cds_1886 and ECOR11_cds_4276) or (ECOR11_cds_0064 and ECOR11_cds_1598 and ECOR11_cds_1886 and ECOR11_cds_4276 and ECOR11_cds_4277) or (ECOR11_cds_0064 and ECOR11_cds_1886 and ECOR11_cds_4274 and ECOR11_cds_4276 and ECOR11_cds_4277) or (ECOR11_cds_0064 and ECOR11_cds_1886 and ECOR11_cds_4274 and ECOR11_cds_4275 and ECOR11_cds_4276 and ECOR11_cds_4277)

65. Thiamine-phosphate diphosphorylase, EC 2.5.1.3
   2-Methyl-4-amino-5-hydroxymethylpyrimidine diphosphate + 4-Methyl-5-(2-phosphoethyl)-thiazole + H+ -> Diphosphate + Thiamin monophosphate  (cytosol)
   Genes: ECOR11_cds_4273

66. Thiamine-phosphate kinase, EC 2.7.4.16
   ATP + Thiamin monophosphate -> ADP + Thiamine diphosphate  (cytosol)
   Genes: ECOR11_cds_1886 or ECOR11_cds_1892

67. Thiamin pyrophosphatase, EC 3.6.1.-, 3.6.1.15
   H2O + Thiamine diphosphate -> H+ + Phosphate + Thiamin monophosphate  (cytosol)
   Genes: ECOR11_cds_1765

68. 8-amino-7-oxononanoate synthase, EC 2.3.1.47
   L-Alanine + H+ + Pimeloyl-CoA <-> 8-Amino-7-oxononanoate + CO2 + CoA  (cytosol)
   Genes: ECOR11_cds_1395

69. Adenosylmethionine-8-amino-7-oxononanoate transaminase, EC 2.6.1.62
   8-Amino-7-oxononanoate + S-Adenosyl-L-methionine <-> S-Adenosyl-4-methylthio-2-oxobutanoate + 7,8-Diaminononanoate  (cytosol)
   Genes: ECOR11_cds_0998

70. Dethiobiotin synthase, EC 6.3.3.3
   ATP + CO2 + 7,8-Diaminononanoate -> ADP + Dethiobiotin + 3 H+ + Phosphate  (cytosol)
   Genes: ECOR11_cds_0994 or ECOR11_cds_1210

71. Biotin synthase, EC 2.8.1.6
   S-Adenosyl-L-methionine + Dethiobiotin + Sulfur -> Biotin + 5'-Deoxyadenosine + H+ + L-Methionine  (cytosol)
   Genes: ECOR11_cds_0997

72. 2-succinyl-5-enolpyruvyl-6-hydroxy-3-cyclohexene-1-carboxylate synthase, EC 2.2.1.9
   2-Oxoglutarate + H+ + Isochorismate -> 2-succinyl-5-enolpyruvyl-6-hydroxy-3-cyclohexene-1-carboxylate + CO2  (cytosol)
   Genes: ECOR11_cds_0309

73. 2-succinyl-6-hydroxy-2,4-cyclohexadiene 1-carboxylate synthase, EC 4.2.99.20
   2-succinyl-5-enolpyruvyl-6-hydroxy-3-cyclohexene-1-carboxylate -> 2-Succinyl-6-hydroxy-2,4-cyclohexadiene-1-carboxylate + Pyruvate  (cytosol)
   Genes: ECOR11_cds_0310

74. 4-Hydroxy-L-threonine synthase, EC 4.2.3.1
   H2O + O-Phospho-4-hydroxy-L-threonine -> 4-Hydroxy-L-threonine + Phosphate  (cytosol)
   Genes: ECOR11_cds_0675

75. 4-Hydroxy-L-threonine kinase, EC 2.7.1
   4-Hydroxy-L-threonine + ATP -> ADP + H+ + O-Phospho-4-hydroxy-L-threonine  (cytosol)
   Genes: ECOR11_cds_0676

76. 4-amino-4-deoxychorismate synthase, EC 2.6.1.85
   Chorismate + L-Glutamine -> 4-amino-4-deoxychorismate + L-Glutamate  (cytosol)
   Genes: ECOR11_cds_2190 and ECOR11_cds_2473

77. 4-aminobenzoate synthase, EC 4.1.3.38
   4-amino-4-deoxychorismate -> 4-Aminobenzoate + H+ + Pyruvate  (cytosol)
   Genes: ECOR11_cds_1710 or ECOR11_cds_2323

78. Adenosyl cobinamide kinase, EC 2.7.1.156
   Adenosyl cobinamide + ATP -> Adenosyl cobinamide phosphate + ADP + H+  (cytosol)
   Genes: ECOR11_cds_4498

79. S-adenosylmethione:2-demethylmenaquinone methyltransferase
   2-Demethylmenaquinone 8 + S-Adenosyl-L-methionine -> S-Adenosyl-L-homocysteine + H+ + Menaquinone 8  (cytosol)
   Genes: ECOR11_cds_3411 or ECOR11_cds_4401

80. L-aspartate oxidase
   L-Aspartate + Menaquinone 8 -> H+ + Iminoaspartate + Menaquinol 8  (cytosol)
   Genes: ECOR11_cds_0016

81. Quinolinate synthase, EC 2.5.1.72
   Dihydroxyacetone phosphate + Iminoaspartate -> 2 H2O + Phosphate + Quinolinate  (cytosol)
   Genes: ECOR11_cds_3874

82. Nicotinate-nucleotide diphosphorylase (carboxylating), EC 2.4.2.19
   2 H+ + 5-Phospho-alpha-D-ribose 1-diphosphate + Quinolinate -> CO2 + Nicotinate D-ribonucleotide + Diphosphate  (cytosol)
   Genes: ECOR11_cds_0568

83. 4-amino-2-methyl-5-phosphomethylpyrimidine synthetase
   5-amino-1-(5-phospho-D-ribosyl)imidazole + H2O + NAD+ -> 4-Amino-2-methyl-5-phosphomethylpyrimidine + 2 Formate + 3 H+ + NADH  (cytosol)
   Genes: ECOR11_cds_4272

84. Phosphomethylpyrimidine kinase, EC 2.7.4.7
   4-Amino-2-methyl-5-phosphomethylpyrimidine + ATP -> 2-Methyl-4-amino-5-hydroxymethylpyrimidine diphosphate + ADP  (cytosol)
   Genes: ECOR11_cds_4215

85. 2-Methyl-4-amino-5-hydroxymethylpyrimidine diphosphatase
   2-Methyl-4-amino-5-hydroxymethylpyrimidine diphosphate + H2O -> 4-Amino-2-methyl-5-phosphomethylpyrimidine + H+ + Phosphate  (cytosol)
   Genes: ECOR11_cds_1765 or ECOR11_cds_1861

86. Aspartate 1-decarboxylase, EC 4.1.1.11, 4.1.1.15
   L-Aspartate + H+ -> Beta-Alanine + CO2  (cytosol)
   Genes: ECOR11_cds_0544

87. Pantothenate synthase, EC 6.3.2.1
   Beta-Alanine + ATP + (R)-Pantoate -> AMP + H+ + (R)-Pantothenate + Diphosphate  (cytosol)
   Genes: ECOR11_cds_0540

88. Pantothenate kinase, EC 2.7.1.33
   ATP + (R)-Pantothenate -> D-4'-Phosphopantothenate + ADP + H+  (cytosol)
   Genes: ECOR11_cds_3081 or ECOR11_cds_4890

89. Phosphopantothenate-cysteine ligase, EC 6.3.2.5
   D-4'-Phosphopantothenate + CTP + L-Cysteine -> N-((R)-4-Phosphopantothenoyl)-L-cysteine + CMP + H+ + Diphosphate  (cytosol)
   Genes: ECOR11_cds_3500

90. Phosphopantothenoylcysteine decarboxylase, EC 4.1.1.36
   N-((R)-4-Phosphopantothenoyl)-L-cysteine + H+ -> CO2 + Pantetheine 4'-phosphate  (cytosol)
   Genes: ECOR11_cds_3500

91. Pantetheine-phosphate adenylyltransferase, EC 2.7.7.3
   ATP + H+ + Pantetheine 4'-phosphate -> Dephospho-CoA + Diphosphate  (cytosol)
   Genes: ECOR11_cds_3505

92. Dephospho-CoA kinase, EC 2.7.1.24
   ATP + Dephospho-CoA -> ADP + CoA + H+  (cytosol)
   Genes: ECOR11_cds_0574

93. L-aspartate oxidase
   L-Aspartate + Ubiquinone-8 -> H+ + Iminoaspartate + Ubiquinol-8  (cytosol)
   Genes: ECOR11_cds_0016

94. L-aspartate oxidase, EC 1.5.99
   L-Aspartate + Fumarate -> H+ + Iminoaspartate + Succinate  (cytosol)
   Genes: ECOR11_cds_0016

95. L-aspartate oxidase, EC 1.4.3.16
   L-Aspartate + O2 -> Hydrogen peroxide + H+ + Iminoaspartate  (cytosol)
   Genes: ECOR11_cds_0016

96. 6-carboxyhexanoate-CoA ligase, EC 6.2.1.14
   ATP + CoA + Pimelate -> AMP + Pimeloyl-CoA + Diphosphate  (cytosol)

97. Chorismate pyruvate lyase, EC 4.1.3.40
   Chorismate -> 4-Hydroxybenzoate + Pyruvate  (cytosol)
   Genes: ECOR11_cds_1710 or ECOR11_cds_2323

98. Cob I yrinate a c diamide adenosyltransferase 1
   ATP + Cob-I-yrinate-a-c-diamide + H+ <-> Adenosyl-cobyrinate-a-c-diamide + Inorganic triphosphate  (cytosol)
   Genes: ECOR11_cds_2905

99. Cob I yrinate a c diamide adenosyltransferase 2
   ATP + Cob-I-yrinate-a-c-diamide + H2O -> Adenosyl-cobyrinate-a-c-diamide + Phosphate + Diphosphate  (cytosol)
   Genes: ECOR11_cds_0140

100. 3,4-Dihydroxy-2-butanone-4-phosphate synthase, EC 4.1.99.12
   D-Ribulose 5-phosphate -> 3,4-dihydroxy-2-butanone 4-phosphate + Formate  (cytosol)
   Genes: ECOR11_cds_1332

101. Riboflavin synthase, EC 2.5.1.78, 2.5.1.9
   4-(1-D-Ribitylamino)-5-aminouracil + 3,4-dihydroxy-2-butanone 4-phosphate -> 6,7-Dimethyl-8-(1-D-ribityl)lumazine + 2 H2O + Phosphate  (cytosol)
   Genes: ECOR11_cds_1133 or ECOR11_cds_1894

102. Riboflavin synthase, EC 2.5.1.9
   2 6,7-Dimethyl-8-(1-D-ribityl)lumazine -> 4-(1-D-Ribitylamino)-5-aminouracil + Riboflavin C17H20N4O6  (cytosol)
   Genes: ECOR11_cds_1133 or ECOR11_cds_1894

103. Flavin reductase, EC 1.5.1.30, 1.5.1.41
   H+ + NADPH + Riboflavin C17H20N4O6 -> NADP+ + Reduced riboflavin  (cytosol)
   Genes: ECOR11_cds_3402 or (ECOR11_cds_1549 and ECOR11_cds_1550)

104. Flavin reductase (NAD), EC 1.5.1.36, 1.5.1.41
   H+ + NADH + Riboflavin C17H20N4O6 -> NAD+ + Reduced riboflavin  (cytosol)
   Genes: ECOR11_cds_3402

105. Riboflavin kinase, EC 2.7.1.26
   ATP + Riboflavin C17H20N4O6 -> ADP + FMN C17H19N4O9P + H+  (cytosol)
   Genes: ECOR11_cds_0654

106. FMN adenylyltransferase, EC 2.7.7.2
   ATP + FMN C17H19N4O9P + H+ -> FAD + Diphosphate  (cytosol)
   Genes: ECOR11_cds_0654

107. FMN reductase, EC 1.5.1.-, 1.5.1.36, 1.5.1.39, 1.5.1.41, 1.5.1.42
   FMN C17H19N4O9P + H+ + NADH -> Reduced FMN + NAD+  (cytosol)
   Genes: ECOR11_cds_0833 or ECOR11_cds_3402

108. FMN reductase, EC 1.5.1.-, 1.5.1.38, 1.5.1.39
   FMN C17H19N4O9P + H+ + NADPH -> Reduced FMN + NADP+  (cytosol)
   Genes: ECOR11_cds_0833 or ECOR11_cds_3402 or (ECOR11_cds_1549 and ECOR11_cds_1550)

109. 2,3-dihydroxybenzoylserine hydrolase
   2,3-dihydroxybenzoylserine + H2O -> 2,3-Dihydroxybenzoate + L-Serine  (cytosol)

110. 2,3-dihydro-2,3-dihydroxybenzoate dehydrogenase, EC 1.3.1.28
   2,3-Dihydro-2,3-dihydroxybenzoate + NAD+ <-> 2,3-Dihydroxybenzoate + H+ + NADH  (cytosol)
   Genes: ECOR11_cds_0442 or ECOR11_cds_2787

111. 2,3-dihydroxybenzoate adenylate synthase, EC 2.7.7.58
   2,3-Dihydroxybenzoate + ATP + H+ -> (2,3-Dihydroxybenzoyl)adenylate + Diphosphate  (cytosol)
   Genes: ECOR11_cds_2785 or ECOR11_cds_4187

112. Enterochelin synthase
   3 (2,3-Dihydroxybenzoyl)adenylate + 3 L-seryl-AMP -> 6 AMP + Enterochelin + 10 H+  (cytosol)
   Genes: ECOR11_cds_2772

113. (L-seryl)adenylate synthase
   ATP + H+ + L-Serine <-> Diphosphate + L-seryl-AMP  (cytosol)
   Genes: ECOR11_cds_2776

114. Dihydromonapterin reductase
   Dihydromonapterin + H+ + NADPH -> NADP+ + Tetrahydromonapterin  (cytosol)
   Genes: ECOR11_cds_1194

115. 1-Deoxy-D-xylulose kinase, EC 2.7.1
   ATP + 1-deoxy-D-xylulose -> ADP + 1-deoxy-D-xylulose 5-phosphate + H+  (cytosol)
   Genes: ECOR11_cds_3343

116. Erythrose 4-phosphate dehydrogenase, EC 1.2.1.72
   D-Erythrose 4-phosphate + H2O + NAD+ <-> 4-Phospho-D-erythronate + 2 H+ + NADH  (cytosol)
   Genes: ECOR11_cds_1012 or ECOR11_cds_3079

117. Erythronate 4-phosphate (4per) dehydrogenase, EC 1.1.1.290
   4-Phospho-D-erythronate + NAD+ <-> H+ + NADH + 2-Oxo-3-hydroxy-4-phosphobutanoate  (cytosol)
   Genes: ECOR11_cds_0253

118. FAD reductase, EC 1.5.1.36, 1.5.1.37, 1.5.1.45
   FAD + H+ + NADH -> FADH2 + NAD+  (cytosol)
   Genes: ECOR11_cds_3402

119. FAD reductase, EC 1.5.1.30, 1.5.1.45
   FAD + H+ + NADPH -> FADH2 + NADP+  (cytosol)
   Genes: ECOR11_cds_1549 and ECOR11_cds_1550

120. GDP diphosphokinase, EC 2.7.6.5
   ATP + GDP -> AMP + H+ + Guanosine 3',5'-bis(diphosphate)  (cytosol)
   Genes: ECOR11_cds_1570 or ECOR11_cds_3488

121. Guanosine-3',5'-bis(diphosphate) 3'-diphosphatase, EC 3.1.7.2
   H2O + Guanosine 3',5'-bis(diphosphate) -> GDP + Diphosphate  (cytosol)
   Genes: ECOR11_cds_3488

122. GTP cyclohydrolase I, EC 3.5.4.16
   GTP + H2O -> 2-Amino-4-hydroxy-6-(erythro-1,2,3-trihydroxypropyl)dihydropteridine triphosphate + Formate + H+  (cytosol)
   Genes: ECOR11_cds_0425

123. Dihydroneopterin triphosphate pyrophosphatase, EC 3.6.1.67
   2-Amino-4-hydroxy-6-(erythro-1,2,3-trihydroxypropyl)dihydropteridine triphosphate + H2O -> Dihydroneopterin monophosphate + H+ + Diphosphate  (cytosol)
   Genes: ECOR11_cds_0577 or ECOR11_cds_1613 or ECOR11_cds_2131 or ECOR11_cds_3422

124. Dihydroneopterin monophosphate dephosphorylase, EC 3.6.1.-
   Dihydroneopterin monophosphate + H2O -> Dihydroneopterin + Phosphate  (cytosol)
   Genes: ECOR11_cds_1613 or ECOR11_cds_3422

125. Dihydroneopterin aldolase reversible, EC 4.1.2.25
   Dihydroneopterin <-> 6-hydroxymethyl dihydropterin + Glycolaldehyde  (cytosol)
   Genes: ECOR11_cds_1318

126. 6-hydroxymethyl-dihydropterin pyrophosphokinase, EC 2.7.6.3
   6-hydroxymethyl dihydropterin + ATP -> 6-hydroxymethyl-dihydropterin pyrophosphate + AMP + H+  (cytosol)
   Genes: ECOR11_cds_0531

127. GTP cyclohydrolase II (25drapp), EC 3.5.4.25
   GTP + 3 H2O -> 2,5-Diamino-6-(ribosylamino)-4-(3H)-pyrimidinone 5'-phosphate + Formate + 2 H+ + Diphosphate  (cytosol)
   Genes: ECOR11_cds_2916

128. Diaminohydroxyphosphoribosylaminopryrimidine deaminase (25drapp), EC 3.5.4.26
   2,5-Diamino-6-(ribosylamino)-4-(3H)-pyrimidinone 5'-phosphate + H2O + H+ -> 5-Amino-6-(5'-phosphoribosylamino)uracil + Ammonium  (cytosol)
   Genes: ECOR11_cds_1895

129. 5-amino-6-(5-phosphoribosylamino)uracil reductase, EC 1.1.1.193
   5-Amino-6-(5'-phosphoribosylamino)uracil + H+ + NADPH -> 5-Amino-6-(5'-phosphoribitylamino)uracil + NADP+  (cytosol)
   Genes: ECOR11_cds_1895

130. Pyrimidine phosphatase, EC 3.1.3.-, 3.1.3.104
   5-Amino-6-(5'-phosphoribitylamino)uracil + H2O -> 4-(1-D-Ribitylamino)-5-aminouracil + Phosphate  (cytosol)
   Genes: ECOR11_cds_0233 or ECOR11_cds_0927 or ECOR11_cds_2348 or ECOR11_cds_3431

131. GTP diphosphokinase, EC 2.7.6.5
   ATP + GTP -> AMP + Guanosine 3'-diphosphate 5'-triphosphate + H+  (cytosol)
   Genes: ECOR11_cds_1570

132. Guanosine 3'-diphosphate 5'-triphosphate 3'-diphosphatase, EC 3.1.7.2
   Guanosine 3'-diphosphate 5'-triphosphate + H2O -> GTP + Diphosphate  (cytosol)
   Genes: ECOR11_cds_3488

133. Guanosine-5'-triphosphate,3'-diphosphate diphosphatase, EC 3.6.1.11, 3.6.1.40
   Guanosine 3'-diphosphate 5'-triphosphate + H2O -> H+ + Phosphate + Guanosine 3',5'-bis(diphosphate)  (cytosol)
   Genes: ECOR11_cds_3463

134. Hydroxyethylthiazole kinase, EC 2.7.1.50
   4-Methyl-5-(2-hydroxyethyl)-thiazole + ATP -> 4-Methyl-5-(2-phosphoethyl)-thiazole + ADP + H+  (cytosol)
   Genes: ECOR11_cds_4216

135. Hydroxymethylpyrimidine kinase (ATP), EC 2.7.1.49
   4-Amino-5-hydroxymethyl-2-methylpyrimidine + ATP -> 4-Amino-2-methyl-5-phosphomethylpyrimidine + ADP + H+  (cytosol)
   Genes: ECOR11_cds_0173 or ECOR11_cds_4215

136. Isochorismate synthase, EC 5.4.4.2
   Chorismate <-> Isochorismate  (cytosol)

137. Isochorismatase, EC 3.3.2.1
   H2O + Isochorismate -> 2,3-Dihydro-2,3-dihydroxybenzoate + Pyruvate  (cytosol)
   Genes: ECOR11_cds_2129 or ECOR11_cds_2786

138. Lipoate-ATP adenylate transferase, EC 2.7.7.63, 6.3.1.20
   ATP + Lipoate + H+ -> Lipoyl-AMP + Diphosphate  (cytosol)
   Genes: ECOR11_cds_0697

139. Lipoyl-adenylate protein ligase
   Lipoyl-AMP -> AMP + Lipoate (protein bound)  (cytosol)
   Genes: ECOR11_cds_0697

140. L threonine kinase, EC 2.7.1.177
   ATP + L-Threonine -> ADP + H+ + L-Threonine O-3-phosphate  (cytosol)
   Genes: ECOR11_cds_4690

141. L threonine phosphate decarboxylase, EC 4.1.1.81
   H+ + L-Threonine O-3-phosphate -> D-1-Aminopropan-2-ol O-phosphate + CO2  (cytosol)

142. 3-methyl-2-oxobutanoate hydroxymethyltransferase, EC 2.1.2.11
   3-Methyl-2-oxobutanoate + H2O + 5,10-Methylenetetrahydrofolate -> 2-Dehydropantoate + 5,6,7,8-Tetrahydrofolate  (cytosol)
   Genes: ECOR11_cds_0539

143. 2-dehydropantoate 2-reductase, EC 1.1.1.169
   2-Dehydropantoate + H+ + NADPH -> NADP+ + (R)-Pantoate  (cytosol)
   Genes: ECOR11_cds_1884 or ECOR11_cds_3466

144. NAD diphosphatase, EC 3.6.1.22, 3.6.1.9
   H2O + NAD+ -> AMP + 2 H+ + NMN  (cytosol)
   Genes: ECOR11_cds_0180 or ECOR11_cds_4270

145. Nicotinamide-nucleotide adenylyltransferase, EC 2.7.7.1, 2.7.7.18
   ATP + H+ + NMN -> NAD+ + Diphosphate  (cytosol)
   Genes: ECOR11_cds_0693 or ECOR11_cds_2834

146. Nicotinamide-nucleotide amidase, EC 3.5.1.42
   H2O + NMN -> Ammonium + Nicotinate D-ribonucleotide  (cytosol)
   Genes: ECOR11_cds_1487

147. NAD kinase, EC 2.7.1.23
   ATP + NAD+ -> ADP + H+ + NADP+  (cytosol)
   Genes: ECOR11_cds_4473

148. NAD synthase (nh3), EC 6.3.1.5, 6.3.5.1
   ATP + Deamino-NAD+ + Ammonium -> AMP + H+ + NAD+ + Diphosphate  (cytosol)
   Genes: ECOR11_cds_1053

149. Nmn hydrolysis, EC 3.1.3.-, 3.1.3.5
   H2O + NMN -> Phosphate + N Ribosylnicotinamide  (extracellular space)
   Genes: ECOR11_cds_1551

150. Nicotinamidase, EC 3.5.1.19
   H2O + Nicotinamide -> Nicotinate + Ammonium  (cytosol)
   Genes: ECOR11_cds_1023 or ECOR11_cds_2763

151. Nicotinic acid mononucleotide pyrophosphorylase, EC 6.3.4.21
   ATP + H2O + Nicotinate + 5-Phospho-alpha-D-ribose 1-diphosphate -> ADP + Nicotinate D-ribonucleotide + Phosphate + Diphosphate  (cytosol)
   Genes: ECOR11_cds_0839

152. Pyridoxamine kinase, EC 2.7.1.35
   ATP + Pyridoxamine -> ADP + H+ + Pyridoxamine 5'-phosphate  (cytosol)
   Genes: ECOR11_cds_0173

153. Ribosylnicotinamide kinase, EC 2.7.1.22
   ATP + N Ribosylnicotinamide -> ADP + H+ + NMN  (cytosol)
   Genes: ECOR11_cds_0693

154. Thiamine kinase, EC 2.7.1.89
   ATP + Thiamin -> ADP + H+ + Thiamin monophosphate  (cytosol)
   Genes: ECOR11_cds_1719

155. Tyrosine lyase, EC 4.1.99.19
   S-Adenosyl-L-methionine + NADPH + L-Tyrosine -> P-Cresol + 5'-Deoxyadenosine + Dehydroglycine + H+ + L-Methionine + NADP+  (cytosol)
   Genes: ECOR11_cds_4276

156. Fe(III) reduction
   FADH2 + 2 Iron (Fe3+) -> FAD + 2 Fe2+ + 2 H+  (cytosol)
   Genes: ECOR11_cds_3402

157. Iron-sulfur cluster repair
   [3Fe-4S] damaged iron-sulfur cluster + Fe2+ -> [4Fe-4S] iron-sulfur cluster  (cytosol)
   Genes: ECOR11_cds_2580

158. Iron-sulfur cluster damage (nitrous oxide, spontaneous)
   2 [4Fe-4S] iron-sulfur cluster + 2 H+ + 2 Nitric oxide -> 2 [3Fe-4S] damaged iron-sulfur cluster + 2 Iron (Fe3+) + H2O + Nitrous oxide  (cytosol)
   Genes: none (spontaneous)

Genes: ECOR11_cds_1765, ECOR11_cds_1861, ECOR11_cds_2980, ECOR11_cds_2981, ECOR11_cds_0676, ECOR11_cds_0675, ECOR11_cds_0513, ECOR11_cds_1710, ECOR11_cds_2323, ECOR11_cds_2190, ECOR11_cds_2473, ECOR11_cds_4498, ECOR11_cds_0043, ECOR11_cds_0900, ECOR11_cds_0998, ECOR11_cds_0015, ECOR11_cds_3411, ECOR11_cds_4401, ECOR11_cds_4272, ECOR11_cds_1395, ECOR11_cds_1895, ECOR11_cds_0544, ECOR11_cds_0016, ECOR11_cds_0997, ECOR11_cds_1821, ECOR11_cds_2905, ECOR11_cds_0140, ECOR11_cds_0154, ECOR11_cds_3107, ECOR11_cds_3935, ECOR11_cds_1332, ECOR11_cds_0994, ECOR11_cds_1210, ECOR11_cds_0442, ECOR11_cds_2787, ECOR11_cds_2785, ECOR11_cds_4187, ECOR11_cds_0629, ECOR11_cds_1194, ECOR11_cds_0258, ECOR11_cds_3586, ECOR11_cds_0311, ECOR11_cds_1111, ECOR11_cds_3839, ECOR11_cds_1318, ECOR11_cds_2740, ECOR11_cds_1888, ECOR11_cds_0650, ECOR11_cds_0860, ECOR11_cds_1613, ECOR11_cds_3422, ECOR11_cds_0577, ECOR11_cds_2131, ECOR11_cds_0574, ECOR11_cds_1884, ECOR11_cds_3466, ECOR11_cds_0498, ECOR11_cds_1889, ECOR11_cds_3343, ECOR11_cds_1012, ECOR11_cds_3079, ECOR11_cds_2772, ECOR11_cds_3402, ECOR11_cds_1549, ECOR11_cds_1550, ECOR11_cds_1951, ECOR11_cds_0159, ECOR11_cds_0746, ECOR11_cds_3997, ECOR11_cds_2580, ECOR11_cds_0654, ECOR11_cds_0833, ECOR11_cds_0518, ECOR11_cds_1570, ECOR11_cds_3488, ECOR11_cds_1480, ECOR11_cds_1823, ECOR11_cds_0189, ECOR11_cds_0529, ECOR11_cds_4120, ECOR11_cds_3099, ECOR11_cds_0425, ECOR11_cds_2916, ECOR11_cds_3463, ECOR11_cds_2322, ECOR11_cds_1881, ECOR11_cds_4216, ECOR11_cds_3438, ECOR11_cds_0173, ECOR11_cds_4215, ECOR11_cds_0531, ECOR11_cds_2129, ECOR11_cds_2786, ECOR11_cds_0274, ECOR11_cds_3039, ECOR11_cds_0697, ECOR11_cds_4690, ECOR11_cds_0079, ECOR11_cds_1532, ECOR11_cds_1533, ECOR11_cds_0539, ECOR11_cds_0180, ECOR11_cds_4270, ECOR11_cds_4473, ECOR11_cds_1053, ECOR11_cds_0839, ECOR11_cds_0693, ECOR11_cds_2834, ECOR11_cds_1487, ECOR11_cds_1551, ECOR11_cds_1023, ECOR11_cds_2763, ECOR11_cds_0568, ECOR11_cds_2730, ECOR11_cds_0864, ECOR11_cds_0262, ECOR11_cds_3403, ECOR11_cds_3409, ECOR11_cds_3056, ECOR11_cds_0309, ECOR11_cds_0540, ECOR11_cds_1159, ECOR11_cds_0027, ECOR11_cds_0625, ECOR11_cds_3891, ECOR11_cds_0253, ECOR11_cds_0233, ECOR11_cds_0927, ECOR11_cds_2348, ECOR11_cds_3431, ECOR11_cds_3081, ECOR11_cds_4890, ECOR11_cds_1940, ECOR11_cds_3500, ECOR11_cds_1825, ECOR11_cds_3396, ECOR11_cds_3441, ECOR11_cds_3505, ECOR11_cds_1161, ECOR11_cds_2860, ECOR11_cds_3418, ECOR11_cds_3874, ECOR11_cds_1133, ECOR11_cds_1894, ECOR11_cds_2776, ECOR11_cds_0422, ECOR11_cds_1952, ECOR11_cds_0310, ECOR11_cds_2465, ECOR11_cds_0313, ECOR11_cds_0312, ECOR11_cds_1598, ECOR11_cds_1885, ECOR11_cds_0064, ECOR11_cds_1886, ECOR11_cds_4276, ECOR11_cds_4277, ECOR11_cds_4274, ECOR11_cds_4275, ECOR11_cds_1719, ECOR11_cds_1892, ECOR11_cds_4273, ECOR11_cds_0497, ECOR11_cds_3440, ECOR11_cds_3439, ECOR11_cds_4269

Subsystem: Cofactor and Prosthetic Group Biosynthesis